One subsystem of bin52.mdl (vicru93/Community-scale-metabolic-modelling-in-AD), a genome-scale metabolic model of an organism or community that the file does not name: 12 reactions and 23 genes.
The model file names no subsystems; reactions are grouped by the subsystem or pathway that their identifiers have in BiGG, VMH, KEGG or MetaCyc, so a group may be only a fragment of its pathway.

- Succinate [extracellular space] + H+ [extracellular space] ⇌ Succinate [cytosol] + H+ [cytosol]. Transport of succinate, extracellular (EC 2.A.56.-.-), encoded by bin52_SPAdes_re-assembly_contigs.fa_assembly.RAST.CDS.487_mRNA and bin52_SPAdes_re-assembly_contigs.fa_assembly.RAST.CDS.487 and bin52_SPAdes_re-assembly_contigs.fa_assembly.RAST.CDS.754_mRNA and bin52_SPAdes_re-assembly_contigs.fa_assembly.RAST.CDS.754 and bin52_SPAdes_re-assembly_contigs.fa_assembly.RAST.CDS.1209_mRNA and bin52_SPAdes_re-assembly_contigs.fa_assembly.RAST.CDS.1209.
- H+ [extracellular space] + K+ [extracellular space] ⇌ H+ [cytosol] + K+ [cytosol]. potassium irreversible transport via proton symporter (EC 2.A.37.-.-), encoded by bin52_SPAdes_re-assembly_contigs.fa_assembly.RAST.CDS.784_mRNA and bin52_SPAdes_re-assembly_contigs.fa_assembly.RAST.CDS.784.
- H+ [extracellular space] + Citrate [extracellular space] ⇌ H+ [cytosol] + Citrate [cytosol]. Transport of citrate, extracellular (EC 2.A.1.6.-), encoded by bin52_SPAdes_re-assembly_contigs.fa_assembly.RAST.CDS.1751 and bin52_SPAdes_re-assembly_contigs.fa_assembly.RAST.CDS.1751_mRNA.
- H+ [cytosol] + Na+ [extracellular space] ⇌ H+ [extracellular space] + Na+ [cytosol]. Proton sodium antiport, encoded by bin52_SPAdes_re-assembly_contigs.fa_assembly.RAST.CDS.308 and bin52_SPAdes_re-assembly_contigs.fa_assembly.RAST.CDS.308_mRNA and bin52_SPAdes_re-assembly_contigs.fa_assembly.RAST.CDS.449_mRNA and bin52_SPAdes_re-assembly_contigs.fa_assembly.RAST.CDS.449.
- Fe2+ [cytosol] ⇌ Fe2+ [extracellular space]. iron (II) transport via diffusion (extracellular to periplasm), encoded by bin52_SPAdes_re-assembly_contigs.fa_assembly.RAST.CDS.957 and bin52_SPAdes_re-assembly_contigs.fa_assembly.RAST.CDS.410 and bin52_SPAdes_re-assembly_contigs.fa_assembly.RAST.CDS.410_mRNA and bin52_SPAdes_re-assembly_contigs.fa_assembly.RAST.CDS.957_mRNA.
- H2O [cytosol] + ATP [cytosol] + Cbl [extracellular space] → ADP [cytosol] + Phosphate [cytosol] + H+ [cytosol] + Cbl [cytosol]. Cob(1)alamin transport via ABC system (periplasm) (EC 3.6.3.33), encoded by bin52_SPAdes_re-assembly_contigs.fa_assembly.RAST.CDS.1562 and bin52_SPAdes_re-assembly_contigs.fa_assembly.RAST.CDS.1561_mRNA and bin52_SPAdes_re-assembly_contigs.fa_assembly.RAST.CDS.1561 and bin52_SPAdes_re-assembly_contigs.fa_assembly.RAST.CDS.1563 and bin52_SPAdes_re-assembly_contigs.fa_assembly.RAST.CDS.1563_mRNA.
- Pyruvate [extracellular space] + H+ [extracellular space] ⇌ Pyruvate [cytosol] + H+ [cytosol]. pyruvate reversible transport via proton symport, no gene assigned.
- Acetate [extracellular space] + H+ [extracellular space] ⇌ Acetate [cytosol] + H+ [cytosol]. acetate reversible transport via proton symport (EC 2.A.1.13.-), no gene assigned.
- H2S [cytosol] ⇌ H2S [extracellular space]. h2s transport (periplasm), no gene assigned.
- Sulfite [cytosol] ⇌ Sulfite [extracellular space]. sulfite transport via diffusion (extracellular to periplasm), no gene assigned.
- Ca2+ [extracellular space] + H+ [cytosol] → Ca2+ [cytosol] + H+ [extracellular space]. calcium transport in/out via proton antiporter (EC 2.A.19.-.-), no gene assigned.
- H+ [extracellular space] + Thiamin [extracellular space] → H+ [cytosol] + Thiamin [cytosol]. Thiamine transporter, no gene assigned.

Genes: bin52_SPAdes_re-assembly_contigs.fa_assembly.RAST.CDS.487_mRNA, bin52_SPAdes_re-assembly_contigs.fa_assembly.RAST.CDS.487, bin52_SPAdes_re-assembly_contigs.fa_assembly.RAST.CDS.754_mRNA, bin52_SPAdes_re-assembly_contigs.fa_assembly.RAST.CDS.754, bin52_SPAdes_re-assembly_contigs.fa_assembly.RAST.CDS.1209_mRNA, bin52_SPAdes_re-assembly_contigs.fa_assembly.RAST.CDS.1209, bin52_SPAdes_re-assembly_contigs.fa_assembly.RAST.CDS.784_mRNA, bin52_SPAdes_re-assembly_contigs.fa_assembly.RAST.CDS.784, bin52_SPAdes_re-assembly_contigs.fa_assembly.RAST.CDS.1751, bin52_SPAdes_re-assembly_contigs.fa_assembly.RAST.CDS.1751_mRNA, bin52_SPAdes_re-assembly_contigs.fa_assembly.RAST.CDS.308, bin52_SPAdes_re-assembly_contigs.fa_assembly.RAST.CDS.308_mRNA, bin52_SPAdes_re-assembly_contigs.fa_assembly.RAST.CDS.449_mRNA, bin52_SPAdes_re-assembly_contigs.fa_assembly.RAST.CDS.449, bin52_SPAdes_re-assembly_contigs.fa_assembly.RAST.CDS.957, bin52_SPAdes_re-assembly_contigs.fa_assembly.RAST.CDS.410, bin52_SPAdes_re-assembly_contigs.fa_assembly.RAST.CDS.410_mRNA, bin52_SPAdes_re-assembly_contigs.fa_assembly.RAST.CDS.957_mRNA, bin52_SPAdes_re-assembly_contigs.fa_assembly.RAST.CDS.1562, bin52_SPAdes_re-assembly_contigs.fa_assembly.RAST.CDS.1561_mRNA, bin52_SPAdes_re-assembly_contigs.fa_assembly.RAST.CDS.1561, bin52_SPAdes_re-assembly_contigs.fa_assembly.RAST.CDS.1563, bin52_SPAdes_re-assembly_contigs.fa_assembly.RAST.CDS.1563_mRNA

Subsystem: Transport, extracellular